One subsystem of iS_1188 (pascalaldo/bigg_models_data), a genome-scale metabolic model of an organism or community that the file does not name: 215 reactions and 171 genes (part 2 of 2).
The model file names no subsystems; reactions are grouped by the subsystem or pathway that their identifiers have in BiGG, VMH, KEGG or MetaCyc, so a group may be only a fragment of its pathway.

reaction | equation | compartment | EC | gene rule | PMID
Sirohydrochlorin cobaltochelatase | Co2+ + dihydrosirohydrochlorin → Cobalt-precorrin-2 + 2 H+ | cytosol | 4.99.1.3 | S4376 | -
uroporphyrinogen decarboxylase (uroporphyrinogen III) | 4 H+ + Uroporphyrinogen III → 4 CO2 + Coproporphyrinogen III | cytosol | 4.1.1.37 | S3666 | -
Oxygen Independent coproporphyrinogen-III oxidase | 2 S-Adenosyl-L-methionine + Coproporphyrinogen III → 2 CO2 + 2 5'-Deoxyadenosine + 2 L-Methionine + Protoporphyrinogen IX | cytosol | 1.3.98.3, 1.3.99.22 | S3809 | -
protoporphyrinogen oxidase (aerobic) | 1.5 O2 + Protoporphyrinogen IX → 3 H2O + Protoporphyrin | cytosol | 1.3.3.4 | S3826 | -
protoporphyrinogen oxidase (anaerobic) | 3 Fumarate + Protoporphyrinogen IX → Protoporphyrin + 3 Succinate | cytosol | 1.3.3.4 | S3826 | -
O-Phospho-4-hydroxy-L-threonine:2-oxoglutarate aminotransferase | L-Glutamate + 2-Oxo-3-hydroxy-4-phosphobutanoate ⇌ 2-Oxoglutarate + O-Phospho-4-hydroxy-L-threonine | cytosol | 2.6.1.52 | S0966 | -
2-succinyl-5-enolpyruvyl-6-hydroxy-3-cyclohexene-1-carboxylate synthase | 2-Oxoglutarate + H+ + Isochorismate → 2-succinyl-5-enolpyruvyl-6-hydroxy-3-cyclohexene-1-carboxylate + CO2 | cytosol | 2.2.1.9 | S2477 | -
2-succinyl-6-hydroxy-2,4-cyclohexadiene 1-carboxylate synthase | 2-succinyl-5-enolpyruvyl-6-hydroxy-3-cyclohexene-1-carboxylate → 2-Succinyl-6-hydroxy-2,4-cyclohexadiene-1-carboxylate + Pyruvate | cytosol | 4.2.99.20 | S2476 | -
O-succinylbenzoate-CoA synthase | 2-Succinyl-6-hydroxy-2,4-cyclohexadiene-1-carboxylate → H2O + o-Succinylbenzoate | cytosol | 4.2.1.113 | S2474 | -
o-succinylbenzoate-CoA ligase | ATP + Coenzyme A + o-Succinylbenzoate → AMP + Diphosphate + O-Succinylbenzoyl-CoA | cytosol | 6.2.1.26 | S2473 | -
1,4-dihydroxy-2-napthoyl-CoA synthase | H+ + O-Succinylbenzoyl-CoA → 1,4-dihydroxy-2-napthoyl-CoA + H2O | cytosol | - | S2475 | -
1,4-dihydroxy-2-napthoyl-CoA thioesterase | 1,4-dihydroxy-2-napthoyl-CoA + H2O → Coenzyme A + 1,4-Dihydroxy-2-naphthoate + H+ | cytosol | - | S0574 | -
naphthoate synthase | O-Succinylbenzoyl-CoA → Coenzyme A + 1,4-Dihydroxy-2-naphthoate | cytosol | 4.1.3.36 | S2475 | -
4-Hydroxy-L-threonine synthase | H2O + O-Phospho-4-hydroxy-L-threonine → 4-Hydroxy-L-threonine + Phosphate | cytosol | 4.2.3, 4.2.3.1 | S0004 | -
4-Hydroxy-L-threonine kinase | 4-Hydroxy-L-threonine + ATP → ADP + H+ + O-Phospho-4-hydroxy-L-threonine | cytosol | 2.7.1 | S0003 | -
4-amino-2-methyl-5-phosphomethylpyrimidine synthetase | 5-amino-1-(5-phospho-D-ribosyl)imidazole + H2O + Nicotinamide adenine dinucleotide → 4-Amino-2-methyl-5-phosphomethylpyrimidine + 2 Formate + 3 H+ + Nicotinamide adenine dinucleotide - reduced | cytosol | - | S3669 | -
phosphomethylpyrimidine kinase | 4-Amino-2-methyl-5-phosphomethylpyrimidine + ATP → 2-Methyl-4-amino-5-hydroxymethylpyrimidine diphosphate + ADP | cytosol | 2.7.4.7 | S2290 | -
2-Methyl-4-amino-5-hydroxymethylpyrimidine diphosphatase | 2-Methyl-4-amino-5-hydroxymethylpyrimidine diphosphate + H2O → 4-Amino-2-methyl-5-phosphomethylpyrimidine + H+ + Phosphate | cytosol | - | S0397 or S1236 | -
aspartate 1-decarboxylase | L-Aspartate + H+ → beta-Alanine + CO2 | cytosol | 4.1.1.11, 4.1.1.15 | S0130 | -
pantothenate synthase | beta-Alanine + ATP + (R)-Pantoate → AMP + H+ + (R)-Pantothenate + Diphosphate | cytosol | 6.3.2.1 | S0132 | -
pantothenate kinase | ATP + (R)-Pantothenate → D-4'-Phosphopantothenate + ADP + H+ | cytosol | 2.7.1.33 | S3688 | -
phosphopantothenate-cysteine ligase | D-4'-Phosphopantothenate + CTP + L-Cysteine → N-((R)-4-Phosphopantothenoyl)-L-cysteine + CMP + H+ + Diphosphate | cytosol | 6.3.2.5 | S4090 | -
phosphopantothenoylcysteine decarboxylase | N-((R)-4-Phosphopantothenoyl)-L-cysteine + H+ → CO2 + Pantetheine 4'-phosphate | cytosol | 4.1.1.36 | S4090 | -
pantetheine-phosphate adenylyltransferase | ATP + H+ + Pantetheine 4'-phosphate → Dephospho-CoA + Diphosphate | cytosol | 2.7.7.3 | S4095 | -
dephospho-CoA kinase | ATP + Dephospho-CoA → ADP + Coenzyme A + H+ | cytosol | 2.7.1.24 | S0102 | -
triphosphoribosyl-dephospho-CoA synthase | ATP + Dephospho-CoA → 2'-(5''-triphosphoribosyl)-3'-dephospho-CoA + Adenine | cytosol | 2.4.2.52 | S0537 | -
Cobinamide adenyltransferase | ATP + Cobinamide + H+ ⇌ Adenosyl cobinamide + Inorganic triphosphate | cytosol | 2.5.1.17 | S1357 | -
cob(I)alamin adenosyltransferase | ATP + Cob(I)alamin + H+ ⇌ Adenosylcobalamin + Inorganic triphosphate | cytosol | 2.5.1.17 | S1357 | -
Chorismate pyruvate lyase | chorismate → 4-Hydroxybenzoate + Pyruvate | cytosol | 4.1.3.40 | S3565 | -
cyclic pyranopterin monophosphate synthase | GTP + H2O → cyclic pyranopterin monophosphate + Diphosphate | cytosol | 4.1.99.18 | S0772 and S0774 | -
3,4-Dihydroxy-2-butanone-4-phosphate synthase | D-Ribulose 5-phosphate → 3,4-dihydroxy-2-butanone 4-phosphate + Formate + H+ | cytosol | 4.1.99.12 | S3286 | -
riboflavin synthase | 4-(1-D-Ribitylamino)-5-aminouracil + 3,4-dihydroxy-2-butanone 4-phosphate → 6,7-Dimethyl-8-(1-D-ribityl)lumazine + 2 H2O + Phosphate | cytosol | 2.5.1.78, 2.5.1.9 | S1822 | -
riboflavin synthase | 2 6,7-Dimethyl-8-(1-D-ribityl)lumazine → 4-(1-D-Ribitylamino)-5-aminouracil + Riboflavin | cytosol | 2.5.1.9 | S0360 | -
flavin reductase | H+ + Nicotinamide adenine dinucleotide phosphate - reduced + Riboflavin → Nicotinamide adenine dinucleotide phosphate + Reduced riboflavin | cytosol | 1.5.1.30, 1.5.1.41 | S3832 or (S2972 and S2973) | -
flavin reductase (NAD) | H+ + Nicotinamide adenine dinucleotide - reduced + Riboflavin → Nicotinamide adenine dinucleotide + Reduced riboflavin | cytosol | 1.5.1.36, 1.5.1.41 | S3832 | -
riboflavin kinase | ATP + Riboflavin → ADP + FMN + H+ | cytosol | 2.7.1.26 | S0024 | -
FMN adenylyltransferase | ATP + FMN + H+ → Flavin adenine dinucleotide oxidized + Diphosphate | cytosol | 2.7.7.2 | S0024 | -
FMN reductase | FMN + H+ + Nicotinamide adenine dinucleotide - reduced → Reduced FMN + Nicotinamide adenine dinucleotide | cytosol | 1.5.1.-, 1.5.1.36, 1.5.1.39 | S1001 or S3832 | -
FMN reductase | FMN + H+ + Nicotinamide adenine dinucleotide phosphate - reduced → Reduced FMN + Nicotinamide adenine dinucleotide phosphate | cytosol | 1.5.1.-, 1.5.1.38, 1.5.1.39 | S3832 or S1001 or (S2972 and S2973) | -
2,3-dihydroxybenzoylserine hydrolase | 2,3-dihydroxybenzoylserine + H2O → 2,3-Dihydroxybenzoate + L-Serine | cytosol | - | - | -
2,3-dihydro-2,3-dihydroxybenzoate dehydrogenase | 2,3-Dihydro-2,3-dihydroxybenzoate + Nicotinamide adenine dinucleotide ⇌ 2,3-Dihydroxybenzoate + H+ + Nicotinamide adenine dinucleotide - reduced | cytosol | 1.3.1.28 | S0516 | -
2,3-dihydroxybenzoate adenylate synthase | 2,3-Dihydroxybenzoate + ATP + H+ → (2,3-Dihydroxybenzoyl)adenylate + Diphosphate | cytosol | 2.7.7.58 | S0514 | -
enterochelin synthase | 3 (2,3-Dihydroxybenzoyl)adenylate + 3 L-seryl-AMP → 6 AMP + Enterochelin + 9 H+ | cytosol | - | S0501 | -
(L-seryl)adenylate synthase | ATP + H+ + L-Serine ⇌ Diphosphate + L-seryl-AMP | cytosol | - | S0504 | -
1-Deoxy-D-xylulose kinase | ATP + 1-deoxy-D-xylulose → ADP + 1-deoxy-D-xylulose 5-phosphate + H+ | cytosol | 2.7.1 | S4161 | -
Erythrose 4-phosphate dehydrogenase | D-Erythrose 4-phosphate + H2O + Nicotinamide adenine dinucleotide ⇌ 4-Phospho-D-erythronate + 2 H+ + Nicotinamide adenine dinucleotide - reduced | cytosol | 1.2.1.72 | S3112 or S1559 | -
Erythronate 4-phosphate (4per) dehydrogenase | 4-Phospho-D-erythronate + Nicotinamide adenine dinucleotide ⇌ H+ + Nicotinamide adenine dinucleotide - reduced + 2-Oxo-3-hydroxy-4-phosphobutanoate | cytosol | 1.1.1.290 | S2531 | -
FAD reductase | Flavin adenine dinucleotide oxidized + H+ + Nicotinamide adenine dinucleotide - reduced → Flavin adenine dinucleotide reduced + Nicotinamide adenine dinucleotide | cytosol | 1.5.1.36, 1.5.1.37, 1.5.1.45 | S3832 | -
FAD reductase | Flavin adenine dinucleotide oxidized + H+ + Nicotinamide adenine dinucleotide phosphate - reduced → Flavin adenine dinucleotide reduced + Nicotinamide adenine dinucleotide phosphate | cytosol | 1.5.1.30, 1.5.1.45 | S2972 and S2973 | -
GDP diphosphokinase | ATP + GDP → AMP + H+ + Guanosine 3',5'-bis(diphosphate) | cytosol | 2.7.6.5 | S2991 or S4079 | -
guanosine-3',5'-bis(diphosphate) 3'-diphosphatase | H2O + Guanosine 3',5'-bis(diphosphate) → GDP + Diphosphate | cytosol | 3.1.7.2 | S4079 | -
glutathione hydralase (periplasmic) | Reduced glutathione + H2O → Cys-Gly + L-Glutamate | periplasm | 3.4.19, 3.4.19.13 | S4298 | -
GTP cyclohydrolase I | GTP + H2O → 2-Amino-4-hydroxy-6-(erythro-1,2,3-trihydroxypropyl)dihydropteridine triphosphate + Formate + H+ | cytosol | 3.5.4.16 | S2367 | -
6-carboxy-5,6,7,8-tetrahydropterin synthase | 2-Amino-4-hydroxy-6-(erythro-1,2,3-trihydroxypropyl)dihydropteridine triphosphate + H2O → Acetaldehyde + 6-carboxy-5,6,7,8-tetrahydropterin + H+ + Inorganic triphosphate | cytosol | 4.1.2.50 | S2974 | -
7-deaza-7-carboxyguanine synthase | 6-carboxy-5,6,7,8-tetrahydropterin + H+ → 7-deaza-7-carboxyguanine + Ammonium | cytosol | 4.3.99.3 | - | -
7-cyano-7-carbaguanine synthase | ATP + 7-deaza-7-carboxyguanine + Ammonium → ADP + H2O + H+ + Phosphate + 7-cyano-7-carbaguanine | cytosol | 6.3.4.20 | S0395 | -
7-cyano-7-deazaguanine reductase | 3 H+ + 2 Nicotinamide adenine dinucleotide phosphate - reduced + 7-cyano-7-carbaguanine → 2 Nicotinamide adenine dinucleotide phosphate + 7-aminomethyl-7-deazaguanine | cytosol | 1.7.1.13 | S3002 | -
dihydroneopterin triphosphate 2'-epimerase | 2-Amino-4-hydroxy-6-(erythro-1,2,3-trihydroxypropyl)dihydropteridine triphosphate ⇌ dihydromonapterin-triphosphate | cytosol | 5.1.99. | S2514 | -
Dihydroneopterin triphosphate pyrophosphatase | 2-Amino-4-hydroxy-6-(erythro-1,2,3-trihydroxypropyl)dihydropteridine triphosphate + H2O → Dihydroneopterin monophosphate + H+ + Diphosphate | cytosol | 3.6.1.67 | S0098 or S1941 | -
Dihydroneopterin monophosphate dephosphorylase | Dihydroneopterin monophosphate + H2O → Dihydroneopterin + Phosphate | cytosol | 3.6.1, 3.6.1.- | - | -
dihydroneopterin aldolase reversible | Dihydroneopterin ⇌ 6-hydroxymethyl dihydropterin + Glycolaldehyde | cytosol | 4.1.2.25 | S3304 | -
6-hydroxymethyl-dihydropterin pyrophosphokinase | 6-hydroxymethyl dihydropterin + ATP → 6-hydroxymethyl-dihydropterin pyrophosphate + AMP + H+ | cytosol | 2.7.6.3 | S0137 | -
Dihydroneopterin epimerase | Dihydroneopterin ⇌ Dihydromonapterin | cytosol | - | S3304 | -
Dihydromonapterin reductase | Dihydromonapterin + H+ + Nicotinamide adenine dinucleotide phosphate - reduced → Nicotinamide adenine dinucleotide phosphate + Tetrahydromonapterin | cytosol | - | S1759 | -
GTP cyclohydrolase II (25drapp) | GTP + 3 H2O → 2,5-Diamino-6-(ribosylamino)-4-(3H)-pyrimidinone 5'-phosphate + Formate + 2 H+ + Diphosphate | cytosol | 3.5.4.25 | S1364 | -
diaminohydroxyphosphoribosylaminopryrimidine deaminase (25drapp) | 2,5-Diamino-6-(ribosylamino)-4-(3H)-pyrimidinone 5'-phosphate + H2O + H+ → 5-Amino-6-(5'-phosphoribosylamino)uracil + Ammonium | cytosol | 3.5.4.26 | S0359 | -
5-amino-6-(5-phosphoribosylamino)uracil reductase | 5-Amino-6-(5'-phosphoribosylamino)uracil + H+ + Nicotinamide adenine dinucleotide phosphate - reduced → 5-Amino-6-(5'-phosphoribitylamino)uracil + Nicotinamide adenine dinucleotide phosphate | cytosol | 1.1.1.193 | S0359 | -
pyrimidine phosphatase | 5-Amino-6-(5'-phosphoribitylamino)uracil + H2O → 4-(1-D-Ribitylamino)-5-aminouracil + Phosphate | cytosol | 3.1.3.-, 3.1.3.104 | - | -
GTP diphosphokinase | ATP + GTP → AMP + Guanosine 3'-diphosphate 5'-triphosphate + H+ | cytosol | 2.7.6.5 | S2991 | -
guanosine 3'-diphosphate 5'-triphosphate 3'-diphosphatase | Guanosine 3'-diphosphate 5'-triphosphate + H2O → GTP + Diphosphate | cytosol | 3.1.7.2 | S4079 | -
guanosine-5'-triphosphate,3'-diphosphate diphosphatase | Guanosine 3'-diphosphate 5'-triphosphate + H2O → H+ + Phosphate + Guanosine 3',5'-bis(diphosphate) | cytosol | 3.6.1.11, 3.6.1.40 | S3907 | -
hydroxyethylthiazole kinase | 4-Methyl-5-(2-hydroxyethyl)-thiazole + ATP → 4-Methyl-5-(2-phosphoethyl)-thiazole + ADP + H+ | cytosol | 2.7.1.50 | S2291 | -
hydroxymethylpyrimidine kinase (ATP) | 4-Amino-5-hydroxymethyl-2-methylpyrimidine + ATP → 4-Amino-2-methyl-5-phosphomethylpyrimidine + ADP + H+ | cytosol | 2.7.1.49 | S2290 or S2619 | -
isochorismate synthase | chorismate ⇌ Isochorismate | cytosol | 5.4.4.2 | S2478 | -
isochorismatase | H2O + Isochorismate → 2,3-Dihydro-2,3-dihydroxybenzoate + Pyruvate | cytosol | 3.3.2.1 | S0515 | -
Lipoyl(octanoyl) transferase | H+ + Octanoyl-ACP (n-C8:0ACP) → acyl carrier protein + octanoate (protein bound) | cytosol | - | S0673 | -
Malonyl-CoA methyltransferase | S-Adenosyl-L-methionine + Malonyl-CoA → S-Adenosyl-L-homocysteine + malonyl-CoA methyl ester | cytosol | - | S0768 | -
3-Oxo-glutaryl-[ACP] methyl ester synthase | H+ + Malonyl-[acyl-carrier protein] + malonyl-CoA methyl ester → CO2 + Coenzyme A + 3-Oxo-glutaryl-[acyl-carrier protein] methyl ester | cytosol | - | S1175 | -
3-Oxo-glutaryl-[ACP] methyl ester reductase | H+ + Nicotinamide adenine dinucleotide phosphate - reduced + 3-Oxo-glutaryl-[acyl-carrier protein] methyl ester → 3-Hydroxyglutaryl-[acyl-carrier protein] methyl ester + Nicotinamide adenine dinucleotide phosphate | cytosol | - | S1177 | -
3-Oxo-glutaryl-[ACP] methyl ester dehydratase | 3-Hydroxyglutaryl-[acyl-carrier protein] methyl ester → Enoylglutaryl-[acyl-carrier protein] methyl ester + H2O | cytosol | 4.2.1.59 | S0173 | -
Enoylglutaryl-[ACP] methyl ester reductase | Enoylglutaryl-[acyl-carrier protein] methyl ester + H+ + Nicotinamide adenine dinucleotide phosphate - reduced → Glutaryl-[acyl-carrier protein] methyl ester + Nicotinamide adenine dinucleotide phosphate | cytosol | 1.3.1.10 | S1375 | -
3-Oxo-pimeloyl-[ACP] methyl ester synthase | Glutaryl-[acyl-carrier protein] methyl ester + H+ + Malonyl-[acyl-carrier protein] → acyl carrier protein + CO2 + 3-Oxo-pimeloyl-[acyl-carrier protein] methyl ester | cytosol | - | S2534 | -
3-Oxo-pimeloyl-[ACP] methyl ester reductase | H+ + Nicotinamide adenine dinucleotide phosphate - reduced + 3-Oxo-pimeloyl-[acyl-carrier protein] methyl ester → 3-Hydroxypimeloyl-[acyl-carrier protein] methyl ester + Nicotinamide adenine dinucleotide phosphate | cytosol | - | S1177 | -
3-Oxo-pimeloyl-[ACP] methyl ester dehydratase | 3-Hydroxypimeloyl-[acyl-carrier protein] methyl ester → Enoylpimeloyl-[acyl-carrier protein] methyl ester + H2O | cytosol | 4.2.1.59 | S0173 | -
Enoylpimeloyl-[ACP] methyl ester reductase | Enoylpimeloyl-[acyl-carrier protein] methyl ester + H+ + Nicotinamide adenine dinucleotide phosphate - reduced → Nicotinamide adenine dinucleotide phosphate + Pimeloyl-[acyl-carrier protein] methyl ester | cytosol | 1.3.1.10 | S1375 | -
Pimeloyl-[ACP] methyl ester esterase | H2O + Pimeloyl-[acyl-carrier protein] methyl ester → Methanol + Pimeloyl-[acyl-carrier protein] | cytosol | 3.1.1.85 | S4329 | -
3-methyl-2-oxobutanoate hydroxymethyltransferase | 3-Methyl-2-oxobutanoate + H2O + 5,10-Methylenetetrahydrofolate → 2-Dehydropantoate + 5,6,7,8-Tetrahydrofolate | cytosol | 2.1.2.11 | S0133 | -
2-dehydropantoate 2-reductase | 2-Dehydropantoate + H+ + Nicotinamide adenine dinucleotide phosphate - reduced → Nicotinamide adenine dinucleotide phosphate + (R)-Pantoate | cytosol | 1.1.1.169 | S0370 or S3910 | -
NAD diphosphatase | H2O + Nicotinamide adenine dinucleotide → AMP + 2 H+ + NMN | cytosol | 3.6.1.22, 3.6.1.9 | S3667 or S2612 | -
nicotinamide-nucleotide adenylyltransferase | ATP + H+ + NMN → Nicotinamide adenine dinucleotide + Diphosphate | cytosol | 2.7.7.1, 2.7.7.18 | S4693 or S0664 | -
nicotinamide-nucleotide amidase | H2O + NMN → Ammonium + Nicotinate D-ribonucleotide | cytosol | 3.5.1.42 | - | -
Nicotinate-nucleotide dimethylbenzimidazole phosphoribosyltransferase | 5,6-Dimethylbenzimidazole + Nicotinate D-ribonucleotide → N1-(5-Phospho-alpha-D-ribosyl)-5,6-dimethylbenzimidazole + H+ + Nicotinate | cytosol | 2.4.2.21 | S2169 | -
alpha-ribazole 5-phosphate phosphatase | N1-(5-Phospho-alpha-D-ribosyl)-5,6-dimethylbenzimidazole + H2O → Phosphate + N1-(alpha-D-ribosyl)-5,6-dimethylbenzimidazole | cytosol | 3.1.3.73 | S0665 | -
Adenosylcobalamin 5'-phosphate synthase | Adenosine-GDP-cobinamide + N1-(alpha-D-ribosyl)-5,6-dimethylbenzimidazole → Adenosylcobalamin + GMP + H+ | cytosol | 2.7.8.26 | S2170 | -
Adenosylcobalamin phosphate synthase | N1-(5-Phospho-alpha-D-ribosyl)-5,6-dimethylbenzimidazole + Adenosine-GDP-cobinamide → Adenosylcobalamin-phosphate + GMP + H+ | cytosol | - | S2170 | -
Adenosylcobalamin phosphate phosphatase | Adenosylcobalamin-phosphate [cytosol] + H2O [periplasm] → Adenosylcobalamin [cytosol] + Phosphate [periplasm] | several | - | S0665 | -
nicotinic acid mononucleotide pyrophosphorylase | ATP + H2O + Nicotinate + 5-Phospho-alpha-D-ribose 1-diphosphate → ADP + Nicotinate D-ribonucleotide + Phosphate + Diphosphate | cytosol | 6.3.4.21 | S0992 | -
NMN nucleosidase | H2O + NMN → H+ + Nicotinamide + alpha-D-Ribose 5-phosphate | cytosol | 3.2.2.14 | - | -
nicotinamidase | H2O + Nicotinamide → Nicotinate + Ammonium | cytosol | 3.5.1.19 | S1570 | -
NAD kinase | ATP + Nicotinamide adenine dinucleotide → ADP + H+ + Nicotinamide adenine dinucleotide phosphate | cytosol | 2.7.1.23 | S2852 | -
NAD nucleosidase | H2O + Nicotinamide adenine dinucleotide → ADPribose + H+ + Nicotinamide | cytosol | 3.2.2.5, 3.2.2.6, 3.5.1.- | - | -
NADP phosphatase | H2O + Nicotinamide adenine dinucleotide phosphate → Nicotinamide adenine dinucleotide + Phosphate | cytosol | 3.1.3.-, 3.1.3.1, 3.1.3.2 | - | -
NAD synthase (nh3) | ATP + Deamino-NAD+ + Ammonium → AMP + H+ + Nicotinamide adenine dinucleotide + Diphosphate | cytosol | 6.3.1.5, 6.3.5.1 | S1603 | -
quinolinate synthase | Dihydroxyacetone phosphate + Iminoaspartate → 2 H2O + Phosphate + Quinolinate | cytosol | 2.5.1.72 | S0562 | -
nicotinate-nucleotide diphosphorylase (carboxylating) | 2 H+ + 5-Phospho-alpha-D-ribose 1-diphosphate + Quinolinate → CO2 + Nicotinate D-ribonucleotide + Diphosphate | cytosol | 2.4.2.19 | S0108 | -
thiamine kinase | ATP + Thiamin → ADP + H+ + Thiamin monophosphate | cytosol | 2.7.1.89 | S1190 | -
tyrosine lyase | S-Adenosyl-L-methionine + Nicotinamide adenine dinucleotide phosphate - reduced + L-Tyrosine → p-Cresol + 5'-Deoxyadenosine + dehydroglycine + H+ + L-Methionine + Nicotinamide adenine dinucleotide phosphate | cytosol | 4.1.99.19 | S3672 | -
Biotin sulfoxide reductase | d-biotin d-sulfoxide + H+ + Nicotinamide adenine dinucleotide - reduced → Biotin + H2O + Nicotinamide adenine dinucleotide | cytosol | - | S4184 | -
nmn hydrolysis | H2O + NMN → Phosphate + N-Ribosylnicotinamide | extracellular space | 3.1.3.-, 3.1.3.5 | S2974 | -
ribosylnicotinamide kinase | ATP + N-Ribosylnicotinamide → ADP + H+ + NMN | cytosol | 2.7.1.22 | S4693 | -
Biotin sulfoxide reductase | d-biotin d-sulfoxide + H+ + Nicotinamide adenine dinucleotide phosphate - reduced → Biotin + H2O + Nicotinamide adenine dinucleotide phosphate | cytosol | 1.-.-.- | S4184 | -
S-adenosylmethione:2-demethylmenaquinone methyltransferase | 2-Demethylmenaquinone 8 + S-Adenosyl-L-methionine → S-Adenosyl-L-homocysteine + H+ + Menaquinone 8 | cytosol | - | S3843 | -

Subsystem: Cofactor and Prosthetic Group Biosynthesis